One subsystem of GCA_000010425.1 (dienerlab/2026_strain_course), a genome-scale metabolic model of an organism or community that the file does not name: 5 reactions and 1 gene.

1. GTP 7,8-8,9-dihydrolase, EC 3.5.4.16
   H2O + GTP => 2 H+ + Formate + 7,8-Dihydroneopterin 3'-triphosphate  (cytosol)
   Genes: AP009256_1_421

2. formamidopyrimidine nucleoside triphosphate amidohydrolase, EC 3.5.4.16
   H2O + Formamidopyrimidine nucleoside triphosphate <=> H+ + Formate + 2,5-Diaminopyrimidine nucleoside triphosphate  (cytosol)
   Genes: AP009256_1_421

3. 2,5-Diaminopyrimidine nucleoside triphosphate mutase, EC 3.5.4.16
   2,5-Diaminopyrimidine nucleoside triphosphate <=> 2,5-Diamino-6-(5'-triphosphoryl-3',4'-trihydroxy-2'-oxopentyl)- amino-4-oxopyrimidine  (cytosol)
   Genes: AP009256_1_421

4. 2-Amino-4-hydroxy-6-(erythro-1,2,3-trihydroxypropyl) dihydropteridine triphosphate hydrolase, EC 3.5.4.16
   2,5-Diamino-6-(5'-triphosphoryl-3',4'-trihydroxy-2'-oxopentyl)- amino-4-oxopyrimidine => H2O + 7,8-Dihydroneopterin 3'-triphosphate  (cytosol)
   Genes: AP009256_1_421

5. GTP 8,9-hydrolase, EC 3.5.4.16
   H2O + GTP => H+ + Formamidopyrimidine nucleoside triphosphate  (cytosol)
   Genes: AP009256_1_421

Subsystem: erythro-tetrahydrobiopterin biosynthesis I